One subsystem of The Consensus Genome-Scale Metabolic Model of Yeast (hongzhonglu/digital_cell_course), a genome-scale metabolic model of Saccharomyces cerevisiae S288C: 111 reactions and 17 genes.

reaction | equation | compartment | EC | gene rule | PMID
4PP-IP5 depyrophosphorylation to IP6 | 4-diphospho-1D-myo-inositol pentakisphosphate + H2O → H+ + myo-inositol hexakisphosphate + phosphate | cytoplasm | 2.7.4.21, 2.7.4.24, 3.6.1.52, 3.6.1.60 | VIP1 [YLR410W] or DDP1 [YOR163W] | 17412958
5-diphosphoinositol-1,2,3,4,6-pentakisphosphate diphosphohydrolase | 5-diphospho-1D-myo-inositol pentakisphosphate + H2O → H+ + myo-inositol hexakisphosphate + phosphate | cytoplasm | 3.6.1.52, 3.6.1.60 | DDP1 [YOR163W] | 10419486
6PP-IP5 depyrophosphorylation to IP6 | 6-diphospho-1D-myo-inositol pentakisphosphate + H2O → H+ + myo-inositol hexakisphosphate + phosphate | cytoplasm | 2.7.4.21, 2.7.4.24, 3.6.1.52, 3.6.1.60 | VIP1 [YLR410W] or DDP1 [YOR163W] | 17412958
diphosphoinositol-1,3,4,6-tetrakisphosphate diphosphohydrolase | 5,6-bis(diphospho)-1D-myo-inositol tetrakisphosphate + 3 H2O → 3 H+ + myo-inositol 1,3,4,5,6-pentakisphosphate + 3 phosphate | cytoplasm | 3.6.1.52, 3.6.1.60 | DDP1 [YOR163W] | 10419486
myo-inositol-1-phosphate synthase | D-glucose 6-phosphate → 1D-myo-inositol 1-phosphate | cytoplasm | 5.5.1.4 | INO1 [YJL153C] | -
myo-inositol 1-phosphatase | 1D-myo-inositol 1-phosphate + H2O → myo-inositol + phosphate | cytoplasm | 3.1.3.25 | INM2 [YDR287W] or INM1 [YHR046C] | 10844654
PI synthase (1-16:1, 2-16:1), ER membrane | CDP-diacylglycerol (1-16:1, 2-16:1) + myo-inositol → 2 H+ + CMP + 1-phosphatidyl-1D-myo-inositol (1-16:1, 2-16:1) | endoplasmic reticulum membrane | 2.7.8.11 | PIS1 [YPR113W] | 22345606
phosphatidylinositol 3-kinase (1-16:0, 2-16:1), vacuolar membrane | H+ + 1-phosphatidyl-1D-myo-inositol (1-16:0, 2-16:1) + ATP → ADP + 1-phosphatidyl-1D-myo-inositol 3-phosphate (1-16:0, 2-16:1) | vacuolar membrane | 2.7.1.137, 2.7.11.1 | (VPS15 [YBR097W] and VPS34 [YLR240W]) or (VPS15 [YBR097W] and VPS34 [YLR240W] and VPS30 [YPL120W] and VPS38 [YLR360W]) or (VPS15 [YBR097W] and VPS34 [YLR240W] and ATG14 [YBR128C] and VPS30 [YPL120W] and ATG38 [YLR211C]) | 22345606
phosphatidylinositol 3-kinase (1-16:1, 2-16:1), vacuolar membrane | H+ + ATP + 1-phosphatidyl-1D-myo-inositol (1-16:1, 2-16:1) → ADP + 1-phosphatidyl-1D-myo-inositol 3-phosphate (1-16:1, 2-16:1) | vacuolar membrane | 2.7.1.137, 2.7.11.1 | (VPS15 [YBR097W] and VPS34 [YLR240W]) or (VPS15 [YBR097W] and VPS34 [YLR240W] and VPS30 [YPL120W] and VPS38 [YLR360W]) or (VPS15 [YBR097W] and VPS34 [YLR240W] and ATG14 [YBR128C] and VPS30 [YPL120W] and ATG38 [YLR211C]) | 22345606
phosphatidylinositol 3-kinase (1-18:0, 2-16:1), vacuolar membrane | H+ + ATP + 1-phosphatidyl-1D-myo-inositol (1-18:0, 2-16:1) → ADP + 1-phosphatidyl-1D-myo-inositol 3-phosphate (1-18:0, 2-16:1) | vacuolar membrane | 2.7.1.137, 2.7.11.1 | (VPS15 [YBR097W] and VPS34 [YLR240W]) or (VPS15 [YBR097W] and VPS34 [YLR240W] and VPS30 [YPL120W] and VPS38 [YLR360W]) or (VPS15 [YBR097W] and VPS34 [YLR240W] and ATG14 [YBR128C] and VPS30 [YPL120W] and ATG38 [YLR211C]) | 22345606
phosphatidylinositol 3-kinase (1-18:1, 2-16:1), vacuolar membrane | H+ + ATP + 1-phosphatidyl-1D-myo-inositol (1-18:1, 2-16:1) → ADP + 1-phosphatidyl-1D-myo-inositol 3-phosphate (1-18:1, 2-16:1) | vacuolar membrane | 2.7.1.137, 2.7.11.1 | (VPS15 [YBR097W] and VPS34 [YLR240W]) or (VPS15 [YBR097W] and VPS34 [YLR240W] and VPS30 [YPL120W] and VPS38 [YLR360W]) or (VPS15 [YBR097W] and VPS34 [YLR240W] and ATG14 [YBR128C] and VPS30 [YPL120W] and ATG38 [YLR211C]) | 22345606
phosphatidylinositol 3-kinase (1-16:0, 2-18:1), vacuolar membrane | H+ + ATP + 1-phosphatidyl-1D-myo-inositol (1-16:0, 2-18:1) → ADP + 1-phosphatidyl-1D-myo-inositol 3-phosphate (1-16:0, 2-18:1) | vacuolar membrane | 2.7.1.137, 2.7.11.1 | (VPS15 [YBR097W] and VPS34 [YLR240W]) or (VPS15 [YBR097W] and VPS34 [YLR240W] and VPS30 [YPL120W] and VPS38 [YLR360W]) or (VPS15 [YBR097W] and VPS34 [YLR240W] and ATG14 [YBR128C] and VPS30 [YPL120W] and ATG38 [YLR211C]) | 22345606
phosphatidylinositol 3-kinase (1-16:1, 2-18:1), vacuolar membrane | H+ + ATP + 1-phosphatidyl-1D-myo-inositol (1-16:1, 2-18:1) → ADP + 1-phosphatidyl-1D-myo-inositol 3-phosphate (1-16:1, 2-18:1) | vacuolar membrane | 2.7.1.137, 2.7.11.1 | (VPS15 [YBR097W] and VPS34 [YLR240W]) or (VPS15 [YBR097W] and VPS34 [YLR240W] and VPS30 [YPL120W] and VPS38 [YLR360W]) or (VPS15 [YBR097W] and VPS34 [YLR240W] and ATG14 [YBR128C] and VPS30 [YPL120W] and ATG38 [YLR211C]) | 22345606
phosphatidylinositol 3-kinase (1-18:0, 2-18:1), vacuolar membrane | H+ + ATP + 1-phosphatidyl-1D-myo-inositol (1-18:0, 2-18:1) → ADP + 1-phosphatidyl-1D-myo-inositol 3-phosphate (1-18:0, 2-18:1) | vacuolar membrane | 2.7.1.137, 2.7.11.1 | (VPS15 [YBR097W] and VPS34 [YLR240W]) or (VPS15 [YBR097W] and VPS34 [YLR240W] and VPS30 [YPL120W] and VPS38 [YLR360W]) or (VPS15 [YBR097W] and VPS34 [YLR240W] and ATG14 [YBR128C] and VPS30 [YPL120W] and ATG38 [YLR211C]) | 22345606
phosphatidylinositol 3-kinase (1-18:1, 2-18:1), vacuolar membrane | H+ + ATP + 1-phosphatidyl-1D-myo-inositol (1-18:1, 2-18:1) → ADP + 1-phosphatidyl-1D-myo-inositol 3-phosphate (1-18:1, 2-18:1) | vacuolar membrane | 2.7.1.137, 2.7.11.1 | (VPS15 [YBR097W] and VPS34 [YLR240W]) or (VPS15 [YBR097W] and VPS34 [YLR240W] and VPS30 [YPL120W] and VPS38 [YLR360W]) or (VPS15 [YBR097W] and VPS34 [YLR240W] and ATG14 [YBR128C] and VPS30 [YPL120W] and ATG38 [YLR211C]) | 22345606
PI 3-P phosphatase (1-16:0, 2-16:1), ER membrane | H2O + 1-phosphatidyl-1D-myo-inositol 3-phosphate (1-16:0, 2-16:1) → 2 H+ + phosphate + 1-phosphatidyl-1D-myo-inositol (1-16:0, 2-16:1) | endoplasmic reticulum membrane | 3.1.3.- | SAC1 [YKL212W] | 22345606
PI 3-P phosphatase (1-16:1, 2-16:1), ER membrane | H2O + 1-phosphatidyl-1D-myo-inositol 3-phosphate (1-16:1, 2-16:1) → 2 H+ + phosphate + 1-phosphatidyl-1D-myo-inositol (1-16:1, 2-16:1) | endoplasmic reticulum membrane | 3.1.3.- | SAC1 [YKL212W] | 22345606
PI 3-P phosphatase (1-18:0, 2-16:1), ER membrane | H2O + 1-phosphatidyl-1D-myo-inositol 3-phosphate (1-18:0, 2-16:1) → 2 H+ + phosphate + 1-phosphatidyl-1D-myo-inositol (1-18:0, 2-16:1) | endoplasmic reticulum membrane | 3.1.3.- | SAC1 [YKL212W] | 22345606
PI 3-P phosphatase (1-18:1, 2-16:1), ER membrane | H2O + 1-phosphatidyl-1D-myo-inositol 3-phosphate (1-18:1, 2-16:1) → 2 H+ + phosphate + 1-phosphatidyl-1D-myo-inositol (1-18:1, 2-16:1) | endoplasmic reticulum membrane | 3.1.3.- | SAC1 [YKL212W] | 22345606
PI 3-P phosphatase (1-16:0, 2-18:1), ER membrane | H2O + 1-phosphatidyl-1D-myo-inositol 3-phosphate (1-16:0, 2-18:1) → 2 H+ + phosphate + 1-phosphatidyl-1D-myo-inositol (1-16:0, 2-18:1) | endoplasmic reticulum membrane | 3.1.3.- | SAC1 [YKL212W] | 22345606
PI 3-P phosphatase (1-16:1, 2-18:1), ER membrane | H2O + 1-phosphatidyl-1D-myo-inositol 3-phosphate (1-16:1, 2-18:1) → 2 H+ + phosphate + 1-phosphatidyl-1D-myo-inositol (1-16:1, 2-18:1) | endoplasmic reticulum membrane | 3.1.3.- | SAC1 [YKL212W] | 22345606
PI 3-P phosphatase (1-18:0, 2-18:1), ER membrane | H2O + 1-phosphatidyl-1D-myo-inositol 3-phosphate (1-18:0, 2-18:1) → 2 H+ + phosphate + 1-phosphatidyl-1D-myo-inositol (1-18:0, 2-18:1) | endoplasmic reticulum membrane | 3.1.3.- | SAC1 [YKL212W] | 22345606
PI 3-P phosphatase (1-18:1, 2-18:1), ER membrane | H2O + 1-phosphatidyl-1D-myo-inositol 3-phosphate (1-18:1, 2-18:1) → 2 H+ + phosphate + 1-phosphatidyl-1D-myo-inositol (1-18:1, 2-18:1) | endoplasmic reticulum membrane | 3.1.3.- | SAC1 [YKL212W] | 22345606
PI 3-P phosphatase (1-16:0, 2-16:1), Golgi membrane | H2O + 1-phosphatidyl-1D-myo-inositol 3-phosphate (1-16:0, 2-16:1) → phosphate + 2 H+ + 1-phosphatidyl-1D-myo-inositol (1-16:0, 2-16:1) | Golgi membrane | 3.1.3.- | SAC1 [YKL212W] | 22345606
PI 3-P phosphatase (1-16:1, 2-16:1), Golgi membrane | H2O + 1-phosphatidyl-1D-myo-inositol 3-phosphate (1-16:1, 2-16:1) → phosphate + 2 H+ + 1-phosphatidyl-1D-myo-inositol (1-16:1, 2-16:1) | Golgi membrane | 3.1.3.- | SAC1 [YKL212W] | 22345606
PI 3-P phosphatase (1-18:0, 2-16:1), Golgi membrane | H2O + 1-phosphatidyl-1D-myo-inositol 3-phosphate (1-18:0, 2-16:1) → phosphate + 2 H+ + 1-phosphatidyl-1D-myo-inositol (1-18:0, 2-16:1) | Golgi membrane | 3.1.3.- | SAC1 [YKL212W] | 22345606
PI 3-P phosphatase (1-18:1, 2-16:1), Golgi membrane | H2O + 1-phosphatidyl-1D-myo-inositol 3-phosphate (1-18:1, 2-16:1) → phosphate + 2 H+ + 1-phosphatidyl-1D-myo-inositol (1-18:1, 2-16:1) | Golgi membrane | 3.1.3.- | SAC1 [YKL212W] | 22345606
PI 3-P phosphatase (1-16:0, 2-18:1), Golgi membrane | H2O + 1-phosphatidyl-1D-myo-inositol 3-phosphate (1-16:0, 2-18:1) → phosphate + 2 H+ + 1-phosphatidyl-1D-myo-inositol (1-16:0, 2-18:1) | Golgi membrane | 3.1.3.- | SAC1 [YKL212W] | 22345606
PI 3-P phosphatase (1-16:1, 2-18:1), Golgi membrane | H2O + 1-phosphatidyl-1D-myo-inositol 3-phosphate (1-16:1, 2-18:1) → phosphate + 2 H+ + 1-phosphatidyl-1D-myo-inositol (1-16:1, 2-18:1) | Golgi membrane | 3.1.3.- | SAC1 [YKL212W] | 22345606
PI 3-P phosphatase (1-18:0, 2-18:1), Golgi membrane | H2O + 1-phosphatidyl-1D-myo-inositol 3-phosphate (1-18:0, 2-18:1) → phosphate + 2 H+ + 1-phosphatidyl-1D-myo-inositol (1-18:0, 2-18:1) | Golgi membrane | 3.1.3.- | SAC1 [YKL212W] | 22345606
PI 3-P phosphatase (1-18:1, 2-18:1), Golgi membrane | H2O + 1-phosphatidyl-1D-myo-inositol 3-phosphate (1-18:1, 2-18:1) → phosphate + 2 H+ + 1-phosphatidyl-1D-myo-inositol (1-18:1, 2-18:1) | Golgi membrane | 3.1.3.- | SAC1 [YKL212W] | 22345606
PI 4-P phosphatase (1-16:0, 2-16:1), ER membrane | H2O + 1-phosphatidyl-1D-myo-inositol 4-phosphate (1-16:0, 2-16:1) → 2 H+ + phosphate + 1-phosphatidyl-1D-myo-inositol (1-16:0, 2-16:1) | endoplasmic reticulum membrane | 3.1.3.- | SAC1 [YKL212W] | 22345606
PI 4-P phosphatase (1-16:1, 2-16:1), ER membrane | H2O + 1-phosphatidyl-1D-myo-inositol 4-phosphate (1-16:1, 2-16:1) → 2 H+ + phosphate + 1-phosphatidyl-1D-myo-inositol (1-16:1, 2-16:1) | endoplasmic reticulum membrane | 3.1.3.- | SAC1 [YKL212W] | 22345606
PI 4-P phosphatase (1-18:0, 2-16:1), ER membrane | H2O + 1-phosphatidyl-1D-myo-inositol 4-phosphate (1-18:0, 2-16:1) → 2 H+ + phosphate + 1-phosphatidyl-1D-myo-inositol (1-18:0, 2-16:1) | endoplasmic reticulum membrane | 3.1.3.- | SAC1 [YKL212W] | 22345606
PI 4-P phosphatase (1-18:1, 2-16:1), ER membrane | H2O + 1-phosphatidyl-1D-myo-inositol 4-phosphate (1-18:1, 2-16:1) → 2 H+ + phosphate + 1-phosphatidyl-1D-myo-inositol (1-18:1, 2-16:1) | endoplasmic reticulum membrane | 3.1.3.- | SAC1 [YKL212W] | 22345606
PI 4-P phosphatase (1-16:0, 2-18:1), ER membrane | H2O + 1-phosphatidyl-1D-myo-inositol 4-phosphate (1-16:0, 2-18:1) → 2 H+ + phosphate + 1-phosphatidyl-1D-myo-inositol (1-16:0, 2-18:1) | endoplasmic reticulum membrane | 3.1.3.- | SAC1 [YKL212W] | 22345606
PI 4-P phosphatase (1-16:1, 2-18:1), ER membrane | H2O + 1-phosphatidyl-1D-myo-inositol 4-phosphate (1-16:1, 2-18:1) → 2 H+ + phosphate + 1-phosphatidyl-1D-myo-inositol (1-16:1, 2-18:1) | endoplasmic reticulum membrane | 3.1.3.- | SAC1 [YKL212W] | 22345606
PI 4-P phosphatase (1-18:0, 2-18:1), ER membrane | H2O + 1-phosphatidyl-1D-myo-inositol 4-phosphate (1-18:0, 2-18:1) → 2 H+ + phosphate + 1-phosphatidyl-1D-myo-inositol (1-18:0, 2-18:1) | endoplasmic reticulum membrane | 3.1.3.- | SAC1 [YKL212W] | 22345606
PI 4-P phosphatase (1-18:1, 2-18:1), ER membrane | H2O + 1-phosphatidyl-1D-myo-inositol 4-phosphate (1-18:1, 2-18:1) → 2 H+ + phosphate + 1-phosphatidyl-1D-myo-inositol (1-18:1, 2-18:1) | endoplasmic reticulum membrane | 3.1.3.- | SAC1 [YKL212W] | 22345606
PI 4-P phosphatase (1-16:0, 2-16:1), Golgi membrane | H2O + 1-phosphatidyl-1D-myo-inositol 4-phosphate (1-16:0, 2-16:1) → phosphate + 2 H+ + 1-phosphatidyl-1D-myo-inositol (1-16:0, 2-16:1) | Golgi membrane | 3.1.3.- | SAC1 [YKL212W] | 22345606
PI 4-P phosphatase (1-16:1, 2-16:1), Golgi membrane | H2O + 1-phosphatidyl-1D-myo-inositol 4-phosphate (1-16:1, 2-16:1) → phosphate + 2 H+ + 1-phosphatidyl-1D-myo-inositol (1-16:1, 2-16:1) | Golgi membrane | 3.1.3.- | SAC1 [YKL212W] | 22345606
PI 4-P phosphatase (1-18:0, 2-16:1), Golgi membrane | H2O + 1-phosphatidyl-1D-myo-inositol 4-phosphate (1-18:0, 2-16:1) → phosphate + 2 H+ + 1-phosphatidyl-1D-myo-inositol (1-18:0, 2-16:1) | Golgi membrane | 3.1.3.- | SAC1 [YKL212W] | 22345606
PI 4-P phosphatase (1-18:1, 2-16:1), Golgi membrane | H2O + 1-phosphatidyl-1D-myo-inositol 4-phosphate (1-18:1, 2-16:1) → phosphate + 2 H+ + 1-phosphatidyl-1D-myo-inositol (1-18:1, 2-16:1) | Golgi membrane | 3.1.3.- | SAC1 [YKL212W] | 22345606
PI 4-P phosphatase (1-16:0, 2-18:1), Golgi membrane | H2O + 1-phosphatidyl-1D-myo-inositol 4-phosphate (1-16:0, 2-18:1) → phosphate + 2 H+ + 1-phosphatidyl-1D-myo-inositol (1-16:0, 2-18:1) | Golgi membrane | 3.1.3.- | SAC1 [YKL212W] | 22345606
PI 4-P phosphatase (1-16:1, 2-18:1), Golgi membrane | H2O + 1-phosphatidyl-1D-myo-inositol 4-phosphate (1-16:1, 2-18:1) → phosphate + 2 H+ + 1-phosphatidyl-1D-myo-inositol (1-16:1, 2-18:1) | Golgi membrane | 3.1.3.- | SAC1 [YKL212W] | 22345606
PI 4-P phosphatase (1-18:0, 2-18:1), Golgi membrane | H2O + 1-phosphatidyl-1D-myo-inositol 4-phosphate (1-18:0, 2-18:1) → phosphate + 2 H+ + 1-phosphatidyl-1D-myo-inositol (1-18:0, 2-18:1) | Golgi membrane | 3.1.3.- | SAC1 [YKL212W] | 22345606
PI 4-P phosphatase (1-18:1, 2-18:1), Golgi membrane | H2O + 1-phosphatidyl-1D-myo-inositol 4-phosphate (1-18:1, 2-18:1) → phosphate + 2 H+ + 1-phosphatidyl-1D-myo-inositol (1-18:1, 2-18:1) | Golgi membrane | 3.1.3.- | SAC1 [YKL212W] | 22345606
PI 3,5-P2 phosphatase (1-16:0, 2-16:1), cell envelope | H2O + 1-phosphatidyl-1D-myo-inositol 3,5-bisphosphate (1-16:0, 2-16:1) → 2 H+ + 1-phosphatidyl-1D-myo-inositol 3-phosphate (1-16:0, 2-16:1) + phosphate | cell envelope | 3.1.3.-, 3.1.3.36 | INP52 [YNL106C] or INP53 [YOR109W] | 22345606
PI 3-P phosphatase (1-16:0, 2-16:1), cell envelope | H2O + 1-phosphatidyl-1D-myo-inositol 3-phosphate (1-16:0, 2-16:1) → 2 H+ + 1-phosphatidyl-1D-myo-inositol (1-16:0, 2-16:1) + phosphate | cell envelope | 3.1.3.-, 3.1.3.36 | INP52 [YNL106C] or INP53 [YOR109W] | 22345606
PI 3,5-P2 phosphatase (1-16:1, 2-16:1), cell envelope | H2O + 1-phosphatidyl-1D-myo-inositol 3,5-bisphosphate (1-16:1, 2-16:1) → 2 H+ + phosphate + 1-phosphatidyl-1D-myo-inositol 3-phosphate (1-16:1, 2-16:1) | cell envelope | 3.1.3.-, 3.1.3.36 | INP52 [YNL106C] or INP53 [YOR109W] | 22345606
PI 3-P phosphatase (1-16:1, 2-16:1), cell envelope | H2O + 1-phosphatidyl-1D-myo-inositol 3-phosphate (1-16:1, 2-16:1) → 2 H+ + 1-phosphatidyl-1D-myo-inositol (1-16:1, 2-16:1) + phosphate | cell envelope | 3.1.3.-, 3.1.3.36 | INP52 [YNL106C] or INP53 [YOR109W] | 22345606
PI 3,5-P2 phosphatase (1-18:0, 2-16:1), cell envelope | H2O + 1-phosphatidyl-1D-myo-inositol 3,5-bisphosphate (1-18:0, 2-16:1) → 2 H+ + phosphate + 1-phosphatidyl-1D-myo-inositol 3-phosphate (1-18:0, 2-16:1) | cell envelope | 3.1.3.-, 3.1.3.36 | INP52 [YNL106C] or INP53 [YOR109W] | 22345606
PI 3-P phosphatase (1-18:0, 2-16:1), cell envelope | H2O + 1-phosphatidyl-1D-myo-inositol 3-phosphate (1-18:0, 2-16:1) → 2 H+ + 1-phosphatidyl-1D-myo-inositol (1-18:0, 2-16:1) + phosphate | cell envelope | 3.1.3.-, 3.1.3.36 | INP52 [YNL106C] or INP53 [YOR109W] | 22345606
PI 3,5-P2 phosphatase (1-18:1, 2-16:1), cell envelope | H2O + 1-phosphatidyl-1D-myo-inositol 3,5-bisphosphate (1-18:1, 2-16:1) → 2 H+ + phosphate + 1-phosphatidyl-1D-myo-inositol 3-phosphate (1-18:1, 2-16:1) | cell envelope | 3.1.3.-, 3.1.3.36 | INP52 [YNL106C] or INP53 [YOR109W] | 22345606
PI 3-P phosphatase (1-18:1, 2-16:1), cell envelope | H2O + 1-phosphatidyl-1D-myo-inositol 3-phosphate (1-18:1, 2-16:1) → 2 H+ + 1-phosphatidyl-1D-myo-inositol (1-18:1, 2-16:1) + phosphate | cell envelope | 3.1.3.-, 3.1.3.36 | INP52 [YNL106C] or INP53 [YOR109W] | 22345606
PI 3,5-P2 phosphatase (1-16:0, 2-18:1), cell envelope | H2O + 1-phosphatidyl-1D-myo-inositol 3,5-bisphosphate (1-16:0, 2-18:1) → 2 H+ + phosphate + 1-phosphatidyl-1D-myo-inositol 3-phosphate (1-16:0, 2-18:1) | cell envelope | 3.1.3.-, 3.1.3.36 | INP52 [YNL106C] or INP53 [YOR109W] | 22345606
PI 3-P phosphatase (1-16:0, 2-18:1), cell envelope | H2O + 1-phosphatidyl-1D-myo-inositol 3-phosphate (1-16:0, 2-18:1) → 2 H+ + 1-phosphatidyl-1D-myo-inositol (1-16:0, 2-18:1) + phosphate | cell envelope | 3.1.3.-, 3.1.3.36 | INP52 [YNL106C] or INP53 [YOR109W] | 22345606
PI 3,5-P2 phosphatase (1-16:1, 2-18:1), cell envelope | H2O + 1-phosphatidyl-1D-myo-inositol 3,5-bisphosphate (1-16:1, 2-18:1) → 2 H+ + phosphate + 1-phosphatidyl-1D-myo-inositol 3-phosphate (1-16:1, 2-18:1) | cell envelope | 3.1.3.-, 3.1.3.36 | INP52 [YNL106C] or INP53 [YOR109W] | 22345606
PI 3-P phosphatase (1-16:1, 2-18:1), cell envelope | H2O + 1-phosphatidyl-1D-myo-inositol 3-phosphate (1-16:1, 2-18:1) → 2 H+ + 1-phosphatidyl-1D-myo-inositol (1-16:1, 2-18:1) + phosphate | cell envelope | 3.1.3.-, 3.1.3.36 | INP52 [YNL106C] or INP53 [YOR109W] | 22345606
PI 3,5-P2 phosphatase (1-18:0, 2-18:1), cell envelope | H2O + 1-phosphatidyl-1D-myo-inositol 3,5-bisphosphate (1-18:0, 2-18:1) → 2 H+ + phosphate + 1-phosphatidyl-1D-myo-inositol 3-phosphate (1-18:0, 2-18:1) | cell envelope | 3.1.3.-, 3.1.3.36 | INP52 [YNL106C] or INP53 [YOR109W] | 22345606
PI 3-P phosphatase (1-18:0, 2-18:1), cell envelope | H2O + 1-phosphatidyl-1D-myo-inositol 3-phosphate (1-18:0, 2-18:1) → 2 H+ + 1-phosphatidyl-1D-myo-inositol (1-18:0, 2-18:1) + phosphate | cell envelope | 3.1.3.-, 3.1.3.36 | INP52 [YNL106C] or INP53 [YOR109W] | 22345606
PI 3,5-P2 phosphatase (1-18:1, 2-18:1), cell envelope | H2O + 1-phosphatidyl-1D-myo-inositol 3,5-bisphosphate (1-18:1, 2-18:1) → 2 H+ + phosphate + 1-phosphatidyl-1D-myo-inositol 3-phosphate (1-18:1, 2-18:1) | cell envelope | 3.1.3.-, 3.1.3.36 | INP52 [YNL106C] or INP53 [YOR109W] | 22345606
PI 3-P phosphatase (1-18:1, 2-18:1), cell envelope | H2O + 1-phosphatidyl-1D-myo-inositol 3-phosphate (1-18:1, 2-18:1) → 2 H+ + 1-phosphatidyl-1D-myo-inositol (1-18:1, 2-18:1) + phosphate | cell envelope | 3.1.3.-, 3.1.3.36 | INP52 [YNL106C] or INP53 [YOR109W] | 22345606
PI 3,5-P2 phosphatase (1-16:0, 2-16:1), cytoplasm | H2O + 1-phosphatidyl-1D-myo-inositol 3,5-bisphosphate (1-16:0, 2-16:1) → 2 H+ + phosphate + 1-phosphatidyl-1D-myo-inositol 3-phosphate (1-16:0, 2-16:1) | cytoplasm | 3.1.3.-, 3.1.3.36 | INP52 [YNL106C] or INP53 [YOR109W] | 22345606
PI 3-P phosphatase (1-16:0, 2-16:1), cytoplasm | H2O + 1-phosphatidyl-1D-myo-inositol 3-phosphate (1-16:0, 2-16:1) → 2 H+ + phosphate + 1-phosphatidyl-1D-myo-inositol (1-16:0, 2-16:1) | cytoplasm | 3.1.3.-, 3.1.3.36, 3.1.3.64 | YMR1 [YJR110W] or INP52 [YNL106C] or INP53 [YOR109W] | 22345606
PI 3,5-P2 phosphatase (1-16:1, 2-16:1), cytoplasm | H2O + 1-phosphatidyl-1D-myo-inositol 3,5-bisphosphate (1-16:1, 2-16:1) → 2 H+ + phosphate + 1-phosphatidyl-1D-myo-inositol 3-phosphate (1-16:1, 2-16:1) | cytoplasm | 3.1.3.-, 3.1.3.36 | INP52 [YNL106C] or INP53 [YOR109W] | 22345606
PI 3-P phosphatase (1-16:1, 2-16:1), cytoplasm | H2O + 1-phosphatidyl-1D-myo-inositol 3-phosphate (1-16:1, 2-16:1) → 2 H+ + phosphate + 1-phosphatidyl-1D-myo-inositol (1-16:1, 2-16:1) | cytoplasm | 3.1.3.-, 3.1.3.36, 3.1.3.64 | YMR1 [YJR110W] or INP52 [YNL106C] or INP53 [YOR109W] | 22345606
PI 3,5-P2 phosphatase (1-18:0, 2-16:1), cytoplasm | H2O + 1-phosphatidyl-1D-myo-inositol 3,5-bisphosphate (1-18:0, 2-16:1) → 2 H+ + phosphate + 1-phosphatidyl-1D-myo-inositol 3-phosphate (1-18:0, 2-16:1) | cytoplasm | 3.1.3.-, 3.1.3.36 | INP52 [YNL106C] or INP53 [YOR109W] | 22345606
PI 3-P phosphatase (1-18:0, 2-16:1), cytoplasm | H2O + 1-phosphatidyl-1D-myo-inositol 3-phosphate (1-18:0, 2-16:1) → 2 H+ + phosphate + 1-phosphatidyl-1D-myo-inositol (1-18:0, 2-16:1) | cytoplasm | 3.1.3.-, 3.1.3.36, 3.1.3.64 | YMR1 [YJR110W] or INP52 [YNL106C] or INP53 [YOR109W] | 22345606
PI 3,5-P2 phosphatase (1-18:1, 2-16:1), cytoplasm | H2O + 1-phosphatidyl-1D-myo-inositol 3,5-bisphosphate (1-18:1, 2-16:1) → 2 H+ + phosphate + 1-phosphatidyl-1D-myo-inositol 3-phosphate (1-18:1, 2-16:1) | cytoplasm | 3.1.3.-, 3.1.3.36 | INP52 [YNL106C] or INP53 [YOR109W] | 22345606
PI 3-P phosphatase (1-18:1, 2-16:1), cytoplasm | H2O + 1-phosphatidyl-1D-myo-inositol 3-phosphate (1-18:1, 2-16:1) → 2 H+ + phosphate + 1-phosphatidyl-1D-myo-inositol (1-18:1, 2-16:1) | cytoplasm | 3.1.3.-, 3.1.3.36, 3.1.3.64 | YMR1 [YJR110W] or INP52 [YNL106C] or INP53 [YOR109W] | 22345606
PI 3,5-P2 phosphatase (1-16:0, 2-18:1), cytoplasm | H2O + 1-phosphatidyl-1D-myo-inositol 3,5-bisphosphate (1-16:0, 2-18:1) → 2 H+ + phosphate + 1-phosphatidyl-1D-myo-inositol 3-phosphate (1-16:0, 2-18:1) | cytoplasm | 3.1.3.-, 3.1.3.36 | INP52 [YNL106C] or INP53 [YOR109W] | 22345606
PI 3-P phosphatase (1-16:0, 2-18:1), cytoplasm | H2O + 1-phosphatidyl-1D-myo-inositol 3-phosphate (1-16:0, 2-18:1) → 2 H+ + phosphate + 1-phosphatidyl-1D-myo-inositol (1-16:0, 2-18:1) | cytoplasm | 3.1.3.-, 3.1.3.36, 3.1.3.64 | YMR1 [YJR110W] or INP52 [YNL106C] or INP53 [YOR109W] | 22345606
PI 3,5-P2 phosphatase (1-16:1, 2-18:1), cytoplasm | H2O + 1-phosphatidyl-1D-myo-inositol 3,5-bisphosphate (1-16:1, 2-18:1) → 2 H+ + phosphate + 1-phosphatidyl-1D-myo-inositol 3-phosphate (1-16:1, 2-18:1) | cytoplasm | 3.1.3.-, 3.1.3.36 | INP52 [YNL106C] or INP53 [YOR109W] | 22345606
PI 3-P phosphatase (1-16:1, 2-18:1), cytoplasm | H2O + 1-phosphatidyl-1D-myo-inositol 3-phosphate (1-16:1, 2-18:1) → 2 H+ + phosphate + 1-phosphatidyl-1D-myo-inositol (1-16:1, 2-18:1) | cytoplasm | 3.1.3.-, 3.1.3.36, 3.1.3.64 | YMR1 [YJR110W] or INP52 [YNL106C] or INP53 [YOR109W] | 22345606
PI 3,5-P2 phosphatase (1-18:0, 2-18:1), cytoplasm | H2O + 1-phosphatidyl-1D-myo-inositol 3,5-bisphosphate (1-18:0, 2-18:1) → 2 H+ + phosphate + 1-phosphatidyl-1D-myo-inositol 3-phosphate (1-18:0, 2-18:1) | cytoplasm | 3.1.3.-, 3.1.3.36 | INP52 [YNL106C] or INP53 [YOR109W] | 22345606
PI 3-P phosphatase (1-18:0, 2-18:1), cytoplasm | H2O + 1-phosphatidyl-1D-myo-inositol 3-phosphate (1-18:0, 2-18:1) → 2 H+ + phosphate + 1-phosphatidyl-1D-myo-inositol (1-18:0, 2-18:1) | cytoplasm | 3.1.3.-, 3.1.3.36, 3.1.3.64 | YMR1 [YJR110W] or INP52 [YNL106C] or INP53 [YOR109W] | 22345606
PI 3,5-P2 phosphatase (1-18:1, 2-18:1), cytoplasm | H2O + 1-phosphatidyl-1D-myo-inositol 3,5-bisphosphate (1-18:1, 2-18:1) → 2 H+ + phosphate + 1-phosphatidyl-1D-myo-inositol 3-phosphate (1-18:1, 2-18:1) | cytoplasm | 3.1.3.-, 3.1.3.36 | INP52 [YNL106C] or INP53 [YOR109W] | 22345606
PI 3-P phosphatase (1-18:1, 2-18:1), cytoplasm | H2O + 1-phosphatidyl-1D-myo-inositol 3-phosphate (1-18:1, 2-18:1) → 2 H+ + phosphate + 1-phosphatidyl-1D-myo-inositol (1-18:1, 2-18:1) | cytoplasm | 3.1.3.-, 3.1.3.36, 3.1.3.64 | YMR1 [YJR110W] or INP52 [YNL106C] or INP53 [YOR109W] | 22345606
PI 4,5-P2 phosphatase (1-16:0, 2-16:1), cell envelope | 1-phosphatidyl-1D-myo-inositol 4,5-bisphosphate (1-16:0, 2-16:1) + H2O → 2 H+ + 1-phosphatidyl-1D-myo-inositol 4-phosphate (1-16:0, 2-16:1) + phosphate | cell envelope | 3.1.3.-, 3.1.3.36 | INP51 [YIL002C] or INP52 [YNL106C] or INP53 [YOR109W] | 22345606
PI 4-P phosphatase (1-16:0, 2-16:1), cell envelope | 1-phosphatidyl-1D-myo-inositol 4-phosphate (1-16:0, 2-16:1) + H2O → 2 H+ + 1-phosphatidyl-1D-myo-inositol (1-16:0, 2-16:1) + phosphate | cell envelope | 3.1.3.-, 3.1.3.36 | INP52 [YNL106C] or INP53 [YOR109W] | 22345606
PI 4,5-P2 phosphatase (1-16:1, 2-16:1), cell envelope | 1-phosphatidyl-1D-myo-inositol 4,5-bisphosphate (1-16:1, 2-16:1) + H2O → 2 H+ + 1-phosphatidyl-1D-myo-inositol 4-phosphate (1-16:1, 2-16:1) + phosphate | cell envelope | 3.1.3.-, 3.1.3.36 | INP51 [YIL002C] or INP52 [YNL106C] or INP53 [YOR109W] | 22345606
PI 4-P phosphatase (1-16:1, 2-16:1), cell envelope | 1-phosphatidyl-1D-myo-inositol 4-phosphate (1-16:1, 2-16:1) + H2O → 2 H+ + 1-phosphatidyl-1D-myo-inositol (1-16:1, 2-16:1) + phosphate | cell envelope | 3.1.3.-, 3.1.3.36 | INP52 [YNL106C] or INP53 [YOR109W] | 22345606
PI 4,5-P2 phosphatase (1-18:0, 2-16:1), cell envelope | 1-phosphatidyl-1D-myo-inositol 4,5-bisphosphate (1-18:0, 2-16:1) + H2O → 2 H+ + 1-phosphatidyl-1D-myo-inositol 4-phosphate (1-18:0, 2-16:1) + phosphate | cell envelope | 3.1.3.-, 3.1.3.36 | INP51 [YIL002C] or INP52 [YNL106C] or INP53 [YOR109W] | 22345606
PI 4-P phosphatase (1-18:0, 2-16:1), cell envelope | 1-phosphatidyl-1D-myo-inositol 4-phosphate (1-18:0, 2-16:1) + H2O → 2 H+ + 1-phosphatidyl-1D-myo-inositol (1-18:0, 2-16:1) + phosphate | cell envelope | 3.1.3.-, 3.1.3.36 | INP52 [YNL106C] or INP53 [YOR109W] | 22345606
PI 4,5-P2 phosphatase (1-18:1, 2-16:1), cell envelope | 1-phosphatidyl-1D-myo-inositol 4,5-bisphosphate (1-18:1, 2-16:1) + H2O → 2 H+ + 1-phosphatidyl-1D-myo-inositol 4-phosphate (1-18:1, 2-16:1) + phosphate | cell envelope | 3.1.3.-, 3.1.3.36 | INP51 [YIL002C] or INP52 [YNL106C] or INP53 [YOR109W] | 22345606
PI 4-P phosphatase (1-18:1, 2-16:1), cell envelope | 1-phosphatidyl-1D-myo-inositol 4-phosphate (1-18:1, 2-16:1) + H2O → 2 H+ + 1-phosphatidyl-1D-myo-inositol (1-18:1, 2-16:1) + phosphate | cell envelope | 3.1.3.-, 3.1.3.36 | INP52 [YNL106C] or INP53 [YOR109W] | 22345606
PI 4,5-P2 phosphatase (1-16:0, 2-18:1), cell envelope | 1-phosphatidyl-1D-myo-inositol 4,5-bisphosphate (1-16:0, 2-18:1) + H2O → 2 H+ + 1-phosphatidyl-1D-myo-inositol 4-phosphate (1-16:0, 2-18:1) + phosphate | cell envelope | 3.1.3.-, 3.1.3.36 | INP51 [YIL002C] or INP52 [YNL106C] or INP53 [YOR109W] | 22345606
PI 4-P phosphatase (1-16:0, 2-18:1), cell envelope | 1-phosphatidyl-1D-myo-inositol 4-phosphate (1-16:0, 2-18:1) + H2O → 2 H+ + 1-phosphatidyl-1D-myo-inositol (1-16:0, 2-18:1) + phosphate | cell envelope | 3.1.3.-, 3.1.3.36 | INP52 [YNL106C] or INP53 [YOR109W] | 22345606
PI 4,5-P2 phosphatase (1-16:1, 2-18:1), cell envelope | 1-phosphatidyl-1D-myo-inositol 4,5-bisphosphate (1-16:1, 2-18:1) + H2O → 2 H+ + 1-phosphatidyl-1D-myo-inositol 4-phosphate (1-16:1, 2-18:1) + phosphate | cell envelope | 3.1.3.-, 3.1.3.36 | INP51 [YIL002C] or INP52 [YNL106C] or INP53 [YOR109W] | 22345606
PI 4-P phosphatase (1-16:1, 2-18:1), cell envelope | 1-phosphatidyl-1D-myo-inositol 4-phosphate (1-16:1, 2-18:1) + H2O → 2 H+ + 1-phosphatidyl-1D-myo-inositol (1-16:1, 2-18:1) + phosphate | cell envelope | 3.1.3.-, 3.1.3.36 | INP52 [YNL106C] or INP53 [YOR109W] | 22345606
PI 4,5-P2 phosphatase (1-18:0, 2-18:1), cell envelope | 1-phosphatidyl-1D-myo-inositol 4,5-bisphosphate (1-18:0, 2-18:1) + H2O → 2 H+ + 1-phosphatidyl-1D-myo-inositol 4-phosphate (1-18:0, 2-18:1) + phosphate | cell envelope | 3.1.3.-, 3.1.3.36 | INP51 [YIL002C] or INP52 [YNL106C] or INP53 [YOR109W] | 22345606
PI 4-P phosphatase (1-18:0, 2-18:1), cell envelope | 1-phosphatidyl-1D-myo-inositol 4-phosphate (1-18:0, 2-18:1) + H2O → 2 H+ + 1-phosphatidyl-1D-myo-inositol (1-18:0, 2-18:1) + phosphate | cell envelope | 3.1.3.-, 3.1.3.36 | INP52 [YNL106C] or INP53 [YOR109W] | 22345606
PI 4,5-P2 phosphatase (1-18:1, 2-18:1), cell envelope | 1-phosphatidyl-1D-myo-inositol 4,5-bisphosphate (1-18:1, 2-18:1) + H2O → 2 H+ + 1-phosphatidyl-1D-myo-inositol 4-phosphate (1-18:1, 2-18:1) + phosphate | cell envelope | 3.1.3.-, 3.1.3.36 | INP51 [YIL002C] or INP52 [YNL106C] or INP53 [YOR109W] | 22345606
PI 4-P phosphatase (1-18:1, 2-18:1), cell envelope | 1-phosphatidyl-1D-myo-inositol 4-phosphate (1-18:1, 2-18:1) + H2O → 2 H+ + 1-phosphatidyl-1D-myo-inositol (1-18:1, 2-18:1) + phosphate | cell envelope | 3.1.3.-, 3.1.3.36 | INP52 [YNL106C] or INP53 [YOR109W] | 22345606
PI 4,5-P2 phosphatase (1-16:0, 2-16:1), cytoplasm | H2O + 1-phosphatidyl-1D-myo-inositol 4,5-bisphosphate (1-16:0, 2-16:1) → 2 H+ + phosphate + 1-phosphatidyl-1D-myo-inositol 4-phosphate (1-16:0, 2-16:1) | cytoplasm | 3.1.3.-, 3.1.3.36 | INP51 [YIL002C] or INP52 [YNL106C] or INP53 [YOR109W] | 22345606
PI 4-P phosphatase (1-16:0, 2-16:1), cytoplasm | H2O + 1-phosphatidyl-1D-myo-inositol 4-phosphate (1-16:0, 2-16:1) → 2 H+ + phosphate + 1-phosphatidyl-1D-myo-inositol (1-16:0, 2-16:1) | cytoplasm | 3.1.3.-, 3.1.3.36 | INP52 [YNL106C] or INP53 [YOR109W] | 22345606
PI 4,5-P2 phosphatase (1-16:1, 2-16:1), cytoplasm | H2O + 1-phosphatidyl-1D-myo-inositol 4,5-bisphosphate (1-16:1, 2-16:1) → 2 H+ + phosphate + 1-phosphatidyl-1D-myo-inositol 4-phosphate (1-16:1, 2-16:1) | cytoplasm | 3.1.3.-, 3.1.3.36 | INP51 [YIL002C] or INP52 [YNL106C] or INP53 [YOR109W] | 22345606
PI 4-P phosphatase (1-16:1, 2-16:1), cytoplasm | H2O + 1-phosphatidyl-1D-myo-inositol 4-phosphate (1-16:1, 2-16:1) → 2 H+ + phosphate + 1-phosphatidyl-1D-myo-inositol (1-16:1, 2-16:1) | cytoplasm | 3.1.3.-, 3.1.3.36 | INP52 [YNL106C] or INP53 [YOR109W] | 22345606
PI 4,5-P2 phosphatase (1-18:0, 2-16:1), cytoplasm | H2O + 1-phosphatidyl-1D-myo-inositol 4,5-bisphosphate (1-18:0, 2-16:1) → 2 H+ + phosphate + 1-phosphatidyl-1D-myo-inositol 4-phosphate (1-18:0, 2-16:1) | cytoplasm | 3.1.3.-, 3.1.3.36 | INP51 [YIL002C] or INP52 [YNL106C] or INP53 [YOR109W] | 22345606
PI 4-P phosphatase (1-18:0, 2-16:1), cytoplasm | H2O + 1-phosphatidyl-1D-myo-inositol 4-phosphate (1-18:0, 2-16:1) → 2 H+ + phosphate + 1-phosphatidyl-1D-myo-inositol (1-18:0, 2-16:1) | cytoplasm | 3.1.3.-, 3.1.3.36 | INP52 [YNL106C] or INP53 [YOR109W] | 22345606
PI 4,5-P2 phosphatase (1-18:1, 2-16:1), cytoplasm | H2O + 1-phosphatidyl-1D-myo-inositol 4,5-bisphosphate (1-18:1, 2-16:1) → 2 H+ + phosphate + 1-phosphatidyl-1D-myo-inositol 4-phosphate (1-18:1, 2-16:1) | cytoplasm | 3.1.3.-, 3.1.3.36 | INP51 [YIL002C] or INP52 [YNL106C] or INP53 [YOR109W] | 22345606
PI 4-P phosphatase (1-18:1, 2-16:1), cytoplasm | H2O + 1-phosphatidyl-1D-myo-inositol 4-phosphate (1-18:1, 2-16:1) → 2 H+ + phosphate + 1-phosphatidyl-1D-myo-inositol (1-18:1, 2-16:1) | cytoplasm | 3.1.3.-, 3.1.3.36 | INP52 [YNL106C] or INP53 [YOR109W] | 22345606
PI 4,5-P2 phosphatase (1-16:0, 2-18:1), cytoplasm | H2O + 1-phosphatidyl-1D-myo-inositol 4,5-bisphosphate (1-16:0, 2-18:1) → 2 H+ + phosphate + 1-phosphatidyl-1D-myo-inositol 4-phosphate (1-16:0, 2-18:1) | cytoplasm | 3.1.3.-, 3.1.3.36 | INP51 [YIL002C] or INP52 [YNL106C] or INP53 [YOR109W] | 22345606
PI 4-P phosphatase (1-16:0, 2-18:1), cytoplasm | H2O + 1-phosphatidyl-1D-myo-inositol 4-phosphate (1-16:0, 2-18:1) → 2 H+ + phosphate + 1-phosphatidyl-1D-myo-inositol (1-16:0, 2-18:1) | cytoplasm | 3.1.3.-, 3.1.3.36 | INP52 [YNL106C] or INP53 [YOR109W] | 22345606
PI 4,5-P2 phosphatase (1-16:1, 2-18:1), cytoplasm | H2O + 1-phosphatidyl-1D-myo-inositol 4,5-bisphosphate (1-16:1, 2-18:1) → 2 H+ + phosphate + 1-phosphatidyl-1D-myo-inositol 4-phosphate (1-16:1, 2-18:1) | cytoplasm | 3.1.3.-, 3.1.3.36 | INP51 [YIL002C] or INP52 [YNL106C] or INP53 [YOR109W] | 22345606
PI 4-P phosphatase (1-16:1, 2-18:1), cytoplasm | H2O + 1-phosphatidyl-1D-myo-inositol 4-phosphate (1-16:1, 2-18:1) → 2 H+ + phosphate + 1-phosphatidyl-1D-myo-inositol (1-16:1, 2-18:1) | cytoplasm | 3.1.3.-, 3.1.3.36 | INP52 [YNL106C] or INP53 [YOR109W] | 22345606
PI 4,5-P2 phosphatase (1-18:0, 2-18:1), cytoplasm | H2O + 1-phosphatidyl-1D-myo-inositol 4,5-bisphosphate (1-18:0, 2-18:1) → 2 H+ + phosphate + 1-phosphatidyl-1D-myo-inositol 4-phosphate (1-18:0, 2-18:1) | cytoplasm | 3.1.3.-, 3.1.3.36 | INP51 [YIL002C] or INP52 [YNL106C] or INP53 [YOR109W] | 22345606
PI 4-P phosphatase (1-18:0, 2-18:1), cytoplasm | H2O + 1-phosphatidyl-1D-myo-inositol 4-phosphate (1-18:0, 2-18:1) → 2 H+ + phosphate + 1-phosphatidyl-1D-myo-inositol (1-18:0, 2-18:1) | cytoplasm | 3.1.3.-, 3.1.3.36 | INP52 [YNL106C] or INP53 [YOR109W] | 22345606
PI 4,5-P2 phosphatase (1-18:1, 2-18:1), cytoplasm | H2O + 1-phosphatidyl-1D-myo-inositol 4,5-bisphosphate (1-18:1, 2-18:1) → 2 H+ + phosphate + 1-phosphatidyl-1D-myo-inositol 4-phosphate (1-18:1, 2-18:1) | cytoplasm | 3.1.3.-, 3.1.3.36 | INP51 [YIL002C] or INP52 [YNL106C] or INP53 [YOR109W] | 22345606
PI 4-P phosphatase (1-18:1, 2-18:1), cytoplasm | H2O + 1-phosphatidyl-1D-myo-inositol 4-phosphate (1-18:1, 2-18:1) → 2 H+ + phosphate + 1-phosphatidyl-1D-myo-inositol (1-18:1, 2-18:1) | cytoplasm | 3.1.3.-, 3.1.3.36 | INP52 [YNL106C] or INP53 [YOR109W] | 22345606

Subsystem: Inositol phosphate metabolism